One subsystem of Path2Models BMID000000140821, a genome-scale metabolic model of Alkaliphilus oremlandii (strain OhILAs): 7 reactions and 7 genes.
The model assigns no subsystems; reactions are grouped by the KEGG pathway of their KEGG reaction, so a group may be only a fragment of its pathway. Arrows are two-way because the pipeline did not curate directions.

1. 2-succinyl-6-hydroxy-2,4-cyclohexadiene-1-carboxylate synthase, EC 4.2.99.20
   (1R,6R)-2-(3-carboxylatopropanoyl)-6-hydroxycyclohexa-2,4-diene-1-carboxylate + pyruvate <=> 2-succinyl-5-enolpyruvyl-6-hydroxy-3-cyclohexene-1-carboxylate  (intracellular)
   Genes: Clos_2774
   KEGG R08166

2. 4-hydroxy-3-polyprenylbenzoate carboxy-lyase, EC 4.1.1.-
   H(+) + 4-Hydroxy-3-polyprenylbenzoate <=> CO(2) + 2-Polyprenylphenol  (intracellular)
   Genes: Clos_0364
   KEGG R04985

3. 3-octaprenyl-4-hydroxybenzoate carboxy-lyase, EC 4.1.1.-
   H(+) + 4-hydroxy-3-octaprenylbenzoate <=> CO(2) + 2-octaprenylphenol  (intracellular)
   Genes: Clos_0364 or MetaCyc_GHBG_379_MONOMER or MetaCyc_GHBG_380_MONOMER
   KEGG R04986

4. R04987, EC 1.14.13.-
   3-(all-trans-octaprenyl)benzene-1,2-diol + H2O + NADP(+) <=> H(+) + 2-octaprenylphenol + dioxygen + NADPH  (intracellular)
   KEGG R04987

5. L-tyrosine:2-oxoglutarate aminotransferase, EC 2.6.1.1, 2.6.1.5, 2.6.1.57, 2.6.1.9
   2-oxoglutarate + L-tyrosine zwitterion <=> 3-(4-hydroxyphenyl)pyruvate + L-glutamate  (intracellular)
   Genes: Clos_0851 or Clos_1546 or Clos_0073
   KEGG R00734

6. all-trans-octaprenyl-diphosphate:4-hydroxybenzoate 3-octaprenyltransferase, EC 2.5.1.-, 2.5.1.39
   4-hydroxybenzoate + all-trans-Octaprenyl diphosphate <=> diphosphate(3-) + 4-hydroxy-3-octaprenylbenzoate  (intracellular)
   KEGG R05615

7. S-adenosyl-L-methionine:3-(all-trans-octaprenyl)benzene-1,2-diol 2-O-methyltransferase, EC 2.1.1.222, 2.1.1.64
   H(+) + 2-methoxy-6-(all-trans-octaprenyl)phenol + S-adenosyl-L-homocysteine <=> S-adenosyl-L-methionine + 3-(all-trans-octaprenyl)benzene-1,2-diol  (intracellular)
   KEGG R04988

Subsystem: Ubiquinone and other terpenoid-quinone biosynthesis